One subsystem of 1341656.4 (emmamglass/PATHGENN), a genome-scale metabolic model of Francisella tularensis subsp. tularensis str. SCHU S4 substr. NR-28534: 24 reactions and 5 genes.
The model file names no subsystems; reactions are grouped by the subsystem or pathway that their identifiers have in BiGG, VMH, KEGG or MetaCyc, so a group may be only a fragment of its pathway.
The model names genes by KEGG entries, such as calo:Cal7507_4477. These are probably homologs, not this organism's own genes.

1. glutathione-S-transferase, EC 2.5.1.18
   2,3-Epoxyaflatoxin B1 + GSH <=> Aflatoxin B1exo-8,9-epoxide-GSH  (cytosol)
   Genes: calo:Cal7507_4477 or cep:Cri9333_1664

2. 1,1-Dichloroethylene-Epoxide:Glutathione S-(Chloroepoxyethyl)Transferase [2-(S-Glutathionyl)Acetyl-Chloride-Forming], EC 2.5.1.18
   2,2-Dichlorooxirane + GSH <=> 2-(S-Glutathionyl)acetyl chloride + Cl- + H+  (cytosol)
   Genes: calo:Cal7507_4477 or cep:Cri9333_1664

3. Trichloroethene:Glutathione S-(1,2-Dichlorovinyl)Transferase, EC 2.5.1.18
   TCE + GSH <=> DCVG + H+ + Cl-  (cytosol)
   Genes: calo:Cal7507_4477 or cep:Cri9333_1664

4. 2-(S-Glutathionyl)Acetyl-Chloride:Glutathione 2-(S-Glutathionyl)Acetyltransferase, EC 2.5.1.18
   GSH + 2-(S-Glutathionyl)acetyl chloride <=> 2-(S-Glutathionyl)acetyl glutathione + H+ + Cl-  (cytosol)
   Genes: calo:Cal7507_4477 or cep:Cri9333_1664

5. Chloroacetyl-Chloride:Glutathione S-Chloroacetyltransferase, EC 2.5.1.18
   Chloroacetyl chloride + GSH <=> S-(2-Chloroacetyl)glutathione + H+ + Cl-  (cytosol)
   Genes: calo:Cal7507_4477 or cep:Cri9333_1664

6. 1-Nitro-5-Hydroxy-6-Glutathionyl-5,6-Dihydronaphthalene Glutathione-Lyase (Epoxide-Forming), EC 2.5.1.18
   1-Nitronaphthalene-5,6-oxide + GSH <=> 1-Nitro-5-hydroxy-6-glutathionyl-5,6-dihydronaphthalene  (cytosol)
   Genes: calo:Cal7507_4477 or cep:Cri9333_1664

7. 1-Nitro-7-Hydroxy-8-Glutathionyl-7,8-Dihydronaphthalene Glutathione-Lyase (Epoxide-Forming), EC 2.5.1.18
   1-Nitronaphthalene-7,8-oxide + GSH <=> 1-Nitro-7-hydroxy-8-glutathionyl-7,8-dihydronaphthalene  (cytosol)
   Genes: calo:Cal7507_4477 or cep:Cri9333_1664

8. 2,3-Dihydro-2-S-Glutathionyl-3-Hydroxy Bromobenzene Glutathione-Lyase (Epoxide-Forming), EC 2.5.1.18
   Bromobenzene-2,3-oxide + GSH <=> 2,3-Dihydro-2-S-glutathionyl-3-hydroxy bromobenzene  (cytosol)
   Genes: calo:Cal7507_4477 or cep:Cri9333_1664

9. 7,8-dihydro-7-hydroxy-8-S-glutathionyl-benzo[a]pyrene hydrolase, EC 2.5.1.18
   Benzo[a]pyrene-cis-7,8-dihydrodiol + GSH <=> 7,8-Dihydro-7-hydroxy-8-S-glutathionyl-benzo[a]pyrene + H2O  (cytosol)
   Genes: calo:Cal7507_4477 or cep:Cri9333_1664

10. (1S)-Hydroxy-(2S)-Glutathionyl-1,2-Dihydronaphthalene Glutathione-Lyase (Epoxide-Forming), EC 2.5.1.18
   (1S,2R)-Naphthalene epoxide + GSH <=> (1S)-Hydroxy-(2S)-glutathionyl-1,2-dihydronaphthalene  (cytosol)
   Genes: calo:Cal7507_4477 or cep:Cri9333_1664

11. S-(2,2-Dichloro-1-Hydroxy)Ethyl-Glutathione 2,2-Dichloroacetaldehyde-Lyase (Glutathione-Forming), EC 2.5.1.18
   2,2-Dichloroacetaldehyde + GSH <=> S-(2,2-Dichloro-1-hydroxy)ethyl glutathione  (cytosol)
   Genes: calo:Cal7507_4477 or cep:Cri9333_1664

12. 4,5-Dihydro-4-Hydroxy-5-S-Glutathionyl-Benzo[A]Pyrene Glutathione-Lyase (Epoxide-Forming), EC 2.5.1.18
   Benzo[a]pyrene-4,5-oxide + GSH <=> 4,5-Dihydro-4-hydroxy-5-S-glutathionyl-benzo[a]pyrene  (cytosol)
   Genes: calo:Cal7507_4477 or cep:Cri9333_1664

13. 2-Bromoacetaldehyde:Glutathione S-(Formylmethyl)Transferase, EC 2.5.1.18
   2-Bromoacetaldehyde + GSH <=> HBr + S-(Formylmethyl)glutathione + H+  (cytosol)
   Genes: calo:Cal7507_4477 or cep:Cri9333_1664

14. 1,2-Dibromoethane:Glutathione Ethylenetransferase, EC 2.5.1.18
   1,2-Dibromoethane + GSH <=> Glutathione episulfonium ion + H+ + 2 HBr  (cytosol)
   Genes: calo:Cal7507_4477 or cep:Cri9333_1664

15. (1R)-Glutathionyl-(2R)-Hydroxy-1,2-Dihydronaphthalene Glutathione-Lyase (Epoxide-Forming), EC 2.5.1.18
   GSH + (1S,2R)-Naphthalene epoxide <=> (1R)-Glutathionyl-(2R)-hydroxy-1,2-dihydronaphthalene  (cytosol)
   Genes: calo:Cal7507_4477 or cep:Cri9333_1664

16. 3,4-Dihydro-3-Hydroxy-4-S-Glutathionyl Bromobenzene Glutathione-Lyase (Epoxide-Forming), EC 2.5.1.18
   Bromobenzene-3,4-oxide + GSH <=> 3,4-Dihydro-3-hydroxy-4-S-glutathionyl bromobenzene  (cytosol)
   Genes: calo:Cal7507_4477 or cep:Cri9333_1664

17. 1-Nitro-5-Glutathionyl-6-Hydroxy-5,6-Dihydronaphthalene Glutathione-Lyase (Epoxide-Forming), EC 2.5.1.18
   GSH + 1-Nitronaphthalene-5,6-oxide <=> 1-Nitro-5-glutathionyl-6-hydroxy-5,6-dihydronaphthalene  (cytosol)
   Genes: calo:Cal7507_4477 or cep:Cri9333_1664

18. (1R)-Hydroxy-(2R)-Glutathionyl-1,2-Dihydronaphthalene Glutathione-Lyase (Epoxide-Forming), EC 2.5.1.18
   (1R,2S)-Naphthalene epoxide + GSH <=> (1R)-Hydroxy-(2R)-glutathionyl-1,2-dihydronaphthalene  (cytosol)
   Genes: calo:Cal7507_4477 or cep:Cri9333_1664

19. 1-Nitro-7-Glutathionyl-8-Hydroxy-7,8-Dihydronaphthalene Glutathione-Lyase (Epoxide-Forming), EC 2.5.1.18
   GSH + 1-Nitronaphthalene-7,8-oxide <=> 1-Nitro-7-glutathionyl-8-hydroxy-7,8-dihydronaphthalene  (cytosol)
   Genes: calo:Cal7507_4477 or cep:Cri9333_1664

20. Trichloroethanol:NAD+ oxidoreductase, EC 1.1.1.1
   Chloral hydrate + NADH + H+ <=> Trichloroethanol + H2O + NAD  (cytosol)
   Genes: ftq:RO31_1018 or ftm:FTM_0472

21. R09415
   6-[2,3-Dihydroxy-1-(hydroxymethyl)propyl]-1,2-dihydro-7-hydroxy-9-methoxy-cyclopenta[c][1]benzopyran-3,4-dione => 2 H+ + alpha-(1,2-Dihydroxyethyl)-1,2,3,4-tetrahydro-7-hydroxy-9-methoxy-3,4-dioxocyclopenta[c][1]benzopyran-6-acetaldehyde  (cytosol)
   Genes: mbj:KQ51_00727

22. R09413
   alpha-(1,2-Dihydroxyethyl)-1,2,3,4-tetrahydro-7-hydroxy-9-methoxy-3,4-dioxocyclopenta[c][1]benzopyran-6-acetaldehyde => 2 H+ + Aflatoxin B1 dialdehyde  (cytosol)
   Genes: mbj:KQ51_00727

23. R09414
   6-[2,3-Dihydroxy-1-(hydroxymethyl)propyl]-1,2-dihydro-7-hydroxy-9-methoxy-cyclopenta[c][1]benzopyran-3,4-dione => 2 H+ + 1,2,3,4-Tetrahydro-alpha,7-dihydroxy-beta-(hydroxymethyl)-9-methoxy-3,4-dioxocyclopenta[c][1]benzopyran-6-propanal  (cytosol)
   Genes: mbj:KQ51_00727

24. R09412
   1,2,3,4-Tetrahydro-alpha,7-dihydroxy-beta-(hydroxymethyl)-9-methoxy-3,4-dioxocyclopenta[c][1]benzopyran-6-propanal => Aflatoxin B1 dialdehyde + 2 H+  (cytosol)
   Genes: mbj:KQ51_00727

Subsystem: Metabolism of xenobiotics by cytochrome P450